# Toluene degradation - Burkholderia pseudomallei TSV202
KEGG pathway but00623
Organism: Burkholderia pseudomallei TSV202 (Prokaryotes > Bacteria > Betaproteobacteria > Burkholderia)
Genes are placed on KEGG's reference pathway by orthology. The organism may not use every step.
Class: Metabolism > Xenobiotics biodegradation and metabolism

Reactions
- Benzaldehyde => Benzoate. Benzaldehyde + NAD+ + H2O <=> Benzoate + NADH + H+ (R01419, EC 1.2.1.28). Catalysed by benzaldehyde dehydrogenase (NAD): X994_1893.
- 3-Hydroxybenzaldehyde => 3-Hydroxybenzoate. 3-Hydroxybenzaldehyde + NAD+ + H2O <=> 3-Hydroxybenzoate + NADH + H+ (R07667, EC 1.2.1.28). Catalysed by benzaldehyde dehydrogenase (NAD): X994_1893.
- 4-Hydroxybenzaldehyde => 4-Hydroxybenzoate. 4-Hydroxybenzaldehyde + NAD+ + H2O <=> 4-Hydroxybenzoate + NADH + H+ (R01293, EC 1.2.1.28). Catalysed by benzaldehyde dehydrogenase (NAD): X994_1893.
- 4-Methylcatechol => 3-Methyl-cis,cis-hexadienedioate. 4-Methylcatechol + Oxygen <=> 3-Methyl-cis,cis-hexadienedioate (R05299, EC 1.13.11.1). Catalysed by catechol 1,2-dioxygenase: catA (X994_5204).
- 3-Methyl-cis,cis-hexadienedioate => 4-Methylmuconolactone. 4-Methylmuconolactone <=> 3-Methyl-cis,cis-hexadienedioate (R05300, EC 5.5.1.1). Catalysed by muconate cycloisomerase: X994_5205.
- 3-Methyl-cis,cis-hexadienedioate <=> 3-Methylmuconolactone (R09229, EC 5.5.1.1). Catalysed by muconate cycloisomerase: X994_5205.
- 3-Chloro-2-methyldienelactone => 3-Chloro-2-methylmaleylacetate. 3-Chloro-2-methyldienelactone + H2O <=> 3-Chloro-2-methylmaleylacetate (R09220, EC 3.1.1.45). Catalysed by carboxymethylenebutenolidase: X994_2847, X994_5333, X994_5936.
- 2-Chloro-5-methyl-cis-dienelactone => 2-Chloro-5-methylmaleylacetate. 2-Chloro-5-methyl-cis-dienelactone + H2O <=> 2-Chloro-5-methylmaleylacetate (R09222, EC 3.1.1.45). Catalysed by carboxymethylenebutenolidase: X994_2847, X994_5333, X994_5936.
- 2-Chloro-5-methylmaleylacetate => 5-Methylmaleylacetate. 2-Chloro-5-methylmaleylacetate + NADH + H+ <=> 5-Methylmaleylacetate + NAD+ + Hydrochloric acid (R09223, EC 1.3.1.32). Catalysed by maleylacetate reductase: X994_6298.
- 5-Methylmaleylacetate => 2-Methyl-3-oxoadipate. 5-Methylmaleylacetate + NADH + H+ <=> 2-Methyl-3-oxoadipate + NAD+ (R09224, EC 1.3.1.32). Catalysed by maleylacetate reductase: X994_6298.
